Stanieria-Cyanosphaera (paromita98/RECONSTRUCTION-OF-GENOME-SCALE-METABOLIC-MODEL): Escherichia coli serotype O:85/Salmonella enterica serotype O:17 O antigen biosynthesis
Organism: Stanieria cyanosphaera
3 reactions and 1 gene.

1. UDP-N-acetyl-D-glucosamine 2-epimerase (rxn00292_c0), EC 5.1.3.14
   H2O + UDP-N-acetylglucosamine => UDP + N-Acetyl-D-mannosamine  (cytosol)
   Genes: NC_019748_1_3151327_3152409

2. UDP-N-acetyl-D-glucosamine 2-epimerase (rxn00297_c0), EC 5.1.3.14
   UDP-N-acetylglucosamine <=> UDP-N-acetyl-D-mannosamine  (cytosol)
   Genes: NC_019748_1_3151327_3152409

3. N-acetyl-D-mannosamine N-acetylmannosaminohydrolase (rxn01953_c0), EC 5.1.3.14
   H2O + UDP-N-acetyl-D-mannosamine => UDP + N-Acetyl-D-mannosamine  (cytosol)
   Genes: NC_019748_1_3151327_3152409